Glycerophospholipid metabolism in Homo sapiens
Subsystem of MALME_3M (SysBioChalmers/EnzymeConstrained_humanModels), a genome-scale metabolic model of Homo sapiens. It holds 83 reactions and 79 genes.

- ATP + glycerol → ADP + H+ + sn-glycerol-3-phosphate in the mitochondria. HMR_0448 (EC 2.7.1.30), encoded by GK5 or GK. PMID 6316940.
- sn-glycerol-3-phosphate + acyl-CoA pool → CoA + 1-acylglycerol-3P pool in the mitochondria. HMR_0579 (EC 2.3.1.15), encoded by GPAM or GPAT3 or GPAT4. PMID 12573444, 17170135, 17389595.
- 1-acylglycerol-3P pool + acyl-CoA pool → CoA + phosphatidate-CL pool in the mitochondria. HMR_0580 (EC 2.3.1.51), encoded by ABHD5 or MBOAT2 or AGPAT5 or AGPAT3 or AGPAT2 or MBOAT1 or LCLAT1 or AGPAT1. PMID 16620771.
- CTP + H+ + phosphatidate-CL pool → CDP-diacylglycerol-CL pool + PPi in the mitochondria. HMR_0581 (EC 2.7.7.41), encoded by CDS2. PMID 1330695, 9115637.
- CDP-diacylglycerol-CL pool + sn-glycerol-3-phosphate → CMP + H+ + PGP-CL pool in the mitochondria. CDP-Diacylglycerol-Glycerol-3-Phosphate 3-Phosphatidyltransferase (EC 2.7.8.5), encoded by PGS1. PMID 10799718, 12531542, 566612.
- H2O + PGP-CL pool → PG-CL pool + Pi in the mitochondria. HMR_0584 (EC 3.1.3.27), no gene assigned. PMID 10799718, 12531542, 566612.
- CDP-diacylglycerol-CL pool + PG-CL pool → CL pool + CMP + H+ in the mitochondria. CDP-Diacylglycerol:Phosphatidylglycerol 3-Phosphatidyltransferase (EC 2.7.8.-), encoded by CRLS1. PMID 10799718, 12531542, 1550861, 566612, 7833797.
- ATP + glycerol → ADP + H+ + sn-glycerol-3-phosphate in the cytosol. HMR_0450 (EC 2.7.1.30), encoded by GK5 or GK. PMID 15845384, 6316940.
- sn-glycerol-3-phosphate [cytosol] + ubiquinone [mitochondria] → DHAP [cytosol] + ubiquinol [mitochondria]. HMR_0483 (EC 1.1.5.3), encoded by GPD2. PMID 11955283, 2115809, 2923620, 3338458, 340460, 8401296, 8549872, 8579375, 9171333, 9244403, 9559543.
- DHAP + H+ + NADPH → NADP+ + sn-glycerol-3-phosphate in the cytosol. HMR_0478 (EC 1.1.1.94), encoded by GPD1. PMID 16460752.
- FAD + sn-glycerol-3-phosphate → DHAP + FADH2 in the cytosol. HMR_0482 (EC 1.1.5.3), encoded by GPD2.
- DHAP + H+ + NADH → NAD+ + sn-glycerol-3-phosphate in the cytosol. HMR_0479 (EC 1.1.1.8), encoded by GPD1L or GPD1. PMID 17045662, 7772607.
- sn-glycerol-3-phosphate + CDP-diacylglycerol-CL pool → CMP + H+ + PGP-CL pool in the cytosol. Phosphatidyl-CMP: Glycerophosphate Phosphatidyltransferase (EC 2.7.8.11), encoded by PGS1. PMID 10799718.
- H2O + PGP-CL pool → Pi + PG-CL pool in the cytosol. Phosphatidylglycerol Phosphate Phosphatase (Homo Sapiens) (EC 3.1.3.27), encoded by PTPMT1. PMID 10799718.
- PG-CL pool + CDP-diacylglycerol-CL pool → CL pool + CMP + H+ in the cytosol. Cardiolipin Synthase (Homo Sapiens) (EC 2.3.1.21), encoded by CRLS1. PMID 10799718.
- DHAP + H+ + NADH → NAD+ + sn-glycerol-3-phosphate in the peroxisome. HMR_0481 (EC 1.1.1.8), encoded by GPD1L or GPD1. PMID 17045662, 7772607.
- 1-acylglycerol-3P pool + acyl-CoA pool → CoA + phosphatidate-LD-PC pool in the cytosol. HMR_0589 (EC 2.3.1.51), encoded by ABHD5 or MBOAT2 or AGPAT5 or AGPAT3 or AGPAT2 or MBOAT1 or LCLAT1 or AGPAT1. PMID 16620771.
- H2O + phosphatidate-LD-PC pool → 1,2-diacylglycerol-LD-PC pool + Pi in the cytosol. Phosphatidate Phosphatase (EC 3.1.3.4), encoded by PLPP1 or LPIN2 or PLPPR2 or LPIN3 or LPIN1 or PLPP2 or PLPP5 or PLPP3 or PLPP4. PMID 8403799, 9370313.
- 1,2-diacylglycerol-LD-PC pool + CDP-choline → CMP + H+ + PC-LD pool in the cytosol. Diacylglycerol Cholinephosphotransferase (EC 2.7.8.2), encoded by CHPT1 or CEPT1. PMID 3029085, 6295501.
- PC-LD pool + serine → choline + PS-LD pool in the cytosol. HMR_0623 (EC 2.7.8.29), encoded by PTDSS1. PMID 10718344, 10600531.
- ATP + choline → ADP + H+ + phosphocholine in the cytosol. HMR_0636 (EC 2.7.1.32), encoded by CHKB or CHKA. PMID 11964179, 1618328, 199433, 9370318.
- CTP + H+ + phosphocholine → CDP-choline + PPi in the cytosol. HMR_0638 (EC 2.7.7.15), encoded by PCYT1A. PMID 10480912, 2557076, 8385107, 9593753.
- 1,2-diacylglycerol-bile-PC pool + CDP-choline → bile-PC pool + CMP + H+ in the cytosol. HMR_0468 (EC 2.7.8.2), encoded by CHPT1 or CEPT1. PMID 3029085, 6295501.
- acetyl-CoA + choline → acetylcholine + CoA in the cytosol. HMR_0640 (EC 2.3.1.6), encoded by CHAT.
- acetylcholine + H2O → acetate + choline + H+ in the cytosol. Acetylcholinesterase (EC 3.1.1.7, 3.1.1.8), encoded by BCHE.
- H+ + PS-LD pool → CO2 + PE-LD pool in the cytosol. HMR_0627 (EC 4.1.1.65), encoded by PISD.
- PE-LD pool + serine → ethanolamine + PS-LD pool in the cytosol. HMR_0622 (EC 2.7.8.29), encoded by PTDSS2. PMID 15052332.
- ATP + ethanolamine → ADP + ethanolamine-phosphate + H+ in the cytosol. HMR_0648 (EC 2.7.1.82), encoded by CHKB or CHKA or ETNK1 or ETNK2. PMID 216713, 9370318.
- CTP + ethanolamine-phosphate + H+ → CDP-ethanolamine + PPi in the cytosol. HMR_0651 (EC 2.7.7.14), encoded by PCYT2. PMID 8385107.
- 1,2-diacylglycerol-LD-PE pool + CDP-ethanolamine → CMP + H+ + PE-LD pool in the cytosol. Ethanolaminephosphotransferase (EC 2.7.8.1), encoded by CEPT1 or SELENOI. PMID 17132865.
- H2O + PE-LD pool → ethanolamine + H+ + phosphatidate-LD-PE pool in the cytosol. Phospholipase D (EC 3.1.4.4), encoded by PLD1 or PLD3 or PLD2. PMID 1869526.
- H2O + phosphatidate-LD-PE pool → 1,2-diacylglycerol-LD-PE pool + Pi in the cytosol. Phosphatidate Phosphatase (EC 3.1.3.4), encoded by PLPP1 or LPIN2 or PLPPR2 or LPIN3 or LPIN1 or PLPP2 or PLPP5 or PLPP3 or PLPP4. PMID 8403799, 9370313.
- H2O + PE-LD pool → 1-acyl-PE pool + H+ + fatty acid pool in the cytosol. HMR_0643 (EC 3.1.1.4), encoded by PLA2G4C or PLA2G4A or PLA2G12A or PLB1 or JMJD7-PLA2G4B or PLAAT3 or PLA2G6 or PLA2G4B.
- 1-acyl-PE pool + acyl-CoA pool → CoA + PE-LD pool in the cytosol. HMR_0644 (EC 2.3.1.23), encoded by LPCAT2 or LPCAT3 or LPCAT1 or LPCAT4.
- PE-LD pool + SAM → H+ + PE-NME-LD pool + SAH in the cytosol. S-Adenosyl-L-Methionine:Phosphatidylethanolamine N-Methyltransferase (EC 2.1.1.17), encoded by PEMT.
- PE-NME-LD pool + SAM → H+ + PPE-NME2-LD pool + SAH in the cytosol. S-Adenosyl-L-Methionine:Phosphatidyl-N-Methylethanolamine N-Methyltransferase (EC 2.1.1.17), encoded by PEMT. PMID 12431977.
- PPE-NME2-LD pool + SAM → H+ + PC-LD pool + SAH in the cytosol. S-Adenosyl-L-Methionine:Phosphatidyl-N-Dimethylethanolamine N-Methyltransferase (EC 2.1.1.17), encoded by PEMT. PMID 12431977.
- H2O + PC-LD pool → choline + H+ + phosphatidate-LD-PC pool in the cytosol. Phospholipase D (EC 3.1.4.4), encoded by PLD1 or PLD3 or PLD2 or PLD6. PMID 10425394, 10818442, 1869526.
- H2O + PC-LD pool → 2-lysolecithin pool + H+ + fatty acid pool in the cytosol. HMR_0630 (EC 3.1.1.4), encoded by PLA2G4C or PLA2G4A or PLA2G12A or PLB1 or JMJD7-PLA2G4B or PLAAT3 or PLA2G6 or PLA2G4B. PMID 11275266, 14744027, 7356635.
- 2-lysolecithin pool + acyl-CoA pool → CoA + PC-LD pool in the cytosol. HMR_0632 (EC 2.3.1.23), encoded by LPCAT2 or LPCAT3 or LPCAT1 or LPCAT4.
- cholesterol + PC-LD pool → 2-lysolecithin pool + cholesterol-ester pool in the cytosol. Phosphatidylcholine:Sterol O-Acyltransferase (EC 2.3.1.43), encoded by LCAT. PMID 4335615, 4340992, 9829992.
- 2-lysolecithin pool + H2O → H+ + sn-glycerol-3-PC + fatty acid pool in the cytosol. HMR_0633 (EC 3.1.1.5), encoded by LYPLA2 or PNPLA6 or PLA2G15 or PLA2G4A or LYPLA1 or PNPLA8 or PLB1 or CLCF1.
- H2O + sn-glycerol-3-PC → choline + H+ + sn-glycerol-3-phosphate in the cytosol. HMR_0635 (EC 3.1.4.2), encoded by GPCPD1.
- H2O + sn-glycerol-3-PC → choline + H+ + Glycerol 2-Phosphate in the cytosol. Glycerophosphocholine Phosphodiesterase (EC 3.1.4.2), encoded by GPCPD1. PMID 182119, 3829393.
- alkyl-glycerone-3-phosphate + 2 H+ + NADPH + fatty acid pool → 2-acyl-1-alkyl-sn-glycero-3-phosphate + H2O + NADP+ in the cytosol. HMR_7597, no gene assigned.
- 1-acyl-PE pool + H2O → H+ + sn-glycerol-3-PE + fatty acid pool in the cytosol. HMR_0645 (EC 3.1.1.5), encoded by LYPLA2 or PNPLA6 or PLA2G15 or PLA2G4A or LYPLA1 or PNPLA8 or PLB1 or CLCF1.
- H2O + sn-glycerol-3-PE → ethanolamine + H+ + sn-glycerol-3-phosphate in the cytosol. HMR_0646 (EC 3.1.4.2), encoded by GPCPD1.
- 1,2-diacylglycerol-LD-PS pool + CDP-ethanolamine → CMP + H+ + PE-PS-LD pool in the cytosol. HMR_0615 (EC 2.7.8.1), encoded by CEPT1 or SELENOI. PMID 17132865.
- CO2 + PE-PS-LD pool → H+ + PS-LD pool in the cytosol. HMR_0616 (EC 4.1.1.65), encoded by PISD. PMID 15052332, 6859873, 9211308.
- H2O + PS-LD pool → H+ + phosphatidate-LD-PS pool + serine in the cytosol. HMR_0660 (EC 3.1.4.4), encoded by PLD1 or PLD3 or PLD2. PMID 11182251.
- H2O + phosphatidate-LD-PS pool → 1,2-diacylglycerol-LD-PS pool + Pi in the cytosol. HMR_0599 (EC 3.1.3.4), encoded by PLPP1 or LPIN2 or PLPPR2 or LPIN3 or LPIN1 or PLPP2 or PLPP5 or PLPP3 or PLPP4. PMID 8403799, 9370313.
- ethanolamine-phosphate + SAM → H+ + N-methylethanolamine-phosphate + SAH in the cytosol. HMR_4627 (EC 2.1.1.103), encoded by CYP27A1. PMID 2403362.
- N-methylethanolamine-phosphate + SAM → 2 H+ + phosphodimethylethanolamine + SAH in the cytosol. HMR_4838 (EC 2.1.1.103), encoded by CYP27A1. PMID 2403362.
- phosphodimethylethanolamine + SAM → phosphocholine + SAH in the cytosol. HMR_4839 (EC 2.1.1.103), encoded by CYP27A1. PMID 2403362.
- 1-acylglycerol-3P pool + acyl-CoA pool → CoA + phosphatidate-LD-PE pool in the cytosol. HMR_0590 (EC 2.3.1.51), encoded by ABHD5 or MBOAT2 or AGPAT5 or AGPAT3 or AGPAT2 or MBOAT1 or LCLAT1 or AGPAT1. PMID 16620771.
- 1-acylglycerol-3P pool + acyl-CoA pool → CoA + phosphatidate-LD-PS pool in the cytosol. HMR_0591 (EC 2.3.1.51), encoded by ABHD5 or MBOAT2 or AGPAT5 or AGPAT3 or AGPAT2 or MBOAT1 or LCLAT1 or AGPAT1. PMID 16620771.
- 1-acylglycerol-3P pool + acyl-CoA pool → CoA + phosphatidate-LD-PI pool in the cytosol. HMR_0592 (EC 2.3.1.51), encoded by ABHD5 or MBOAT2 or AGPAT5 or AGPAT3 or AGPAT2 or MBOAT1 or LCLAT1 or AGPAT1. PMID 16620771.
- H2O + phosphatidate-LD-PI pool → 1,2-diacylglycerol-LD-PI pool + Pi in the cytosol. HMR_0600 (EC 3.1.3.4), encoded by PLPP1 or LPIN2 or PLPPR2 or LPIN3 or LPIN1 or PLPP2 or PLPP5 or PLPP3 or PLPP4. PMID 8403799, 9370313.
- CDP-diacylglycerol-LD-PI pool + PPi ⇌ CTP + H+ + phosphatidate-LD-PI pool in the cytosol. HMR_0607 (EC 2.7.7.41), encoded by CDS2. PMID 1330695, 9370329.
- CTP + H+ + phosphatidate-LD-PI pool → CDP-diacylglycerol-LD-PI pool + PPi in the cytosol. Phosphatidate Cytidylyltransferase (EC 2.7.7.41), encoded by CDS2.
- CDP-diacylglycerol-LD-PI pool + inositol → CMP + H+ + PI pool in the cytosol. HMR_0610 (EC 2.7.8.11), encoded by CDIPT. PMID 9370331.
- 1-acylglycerol-3P pool + acyl-CoA pool → CoA + phosphatidate-LD-SM pool in the cytosol. 1-Acylglycerol-3-Phosphate O-Acyltransferase (EC 2.3.1.51), encoded by ABHD5 or MBOAT2 or AGPAT5 or AGPAT3 or AGPAT2 or MBOAT1 or LCLAT1 or AGPAT1. PMID 16620771.
- H2O + phosphatidate-LD-SM pool → 1,2-diacylglycerol-LD-SM pool + Pi in the cytosol. Phosphatidate Phosphatase (EC 3.1.3.4), encoded by PLPP1 or LPIN2 or PLPPR2 or LPIN3 or LPIN1 or PLPP2 or PLPP5 or PLPP3 or PLPP4. PMID 8403799, 9370313.
- 1-acylglycerol-3P-bile-PC pool + acyl-CoA-bile-PC pool → CoA + phosphatidate-bile-PC pool in the cytosol. HMR_0594 (EC 2.3.1.51), encoded by ABHD5 or MBOAT2 or AGPAT5 or AGPAT3 or AGPAT2 or MBOAT1 or LCLAT1 or AGPAT1. PMID 16620771.
- H2O + phosphatidate-bile-PC pool → 1,2-diacylglycerol-bile-PC pool + Pi in the cytosol. HMR_0602 (EC 3.1.3.4), encoded by PLPP1 or LPIN2 or PLPPR2 or LPIN3 or LPIN1 or PLPP2 or PLPP5 or PLPP3 or PLPP4. PMID 15258914, 17463059.
- CDP-diacylglycerol-LD-PI pool + inositol → CMP + H+ + PI pool in the endoplasmic reticulum. HMR_0613 (EC 2.7.8.11), encoded by CDIPT. PMID 9370331.
- NADP+ + 1-acylglycerol-3P pool ⇌ acylglycerone-phosphate + H+ + NADPH in the cytosol. HMR_7591 (EC 1.1.1.2), encoded by AKR1A1. PMID 7669785.
- acylglycerone-phosphate + Hydroxy Alkyl Chain → alkyl-glycerone-3-phosphate + H+ + fatty acid pool in the peroxisome. HMR_7594 (EC 2.5.1.26), encoded by AGPS.
- ATP + glycerone → ADP + DHAP + H+ in the extracellular. ATP:Glycerone Phosphotransferase (EC 2.7.1.29), encoded by TKFC.
- acetylcholine + H2O → acetate + choline + H+ in the extracellular. HMR_8421 (EC 3.1.1.7, 3.1.1.8), encoded by BCHE.
- H2O + PC-LD pool → choline + H+ + phosphatidate-LD-PC pool in the Golgi apparatus. HMR_8523 (EC 3.1.4.4), encoded by PLD1 or PLD3 or PLD2.
- CTP + H+ + phosphatidate-LD-PI pool → PPi + CDP-diacylglycerol-LD-PI pool in the mitochondria. Phosphatidate Cytidylyltransferase (EC 2.7.7.41), encoded by CDS2.
- 1,2-diacylglycerol-LD-TAG pool + ATP ⇌ ADP + H+ + phosphatidate-LD-TAG pool in the nucleus. Diacylglycerol Phosphate Kinase (Homo Sapiens) (EC 2.7.1.107), encoded by DGKZ or DGKI.
- PE-LD pool + 3 SAM → 3 H+ + PC-LD pool + 3 SAH in the endoplasmic reticulum. Phosphatidylethanolamine N-Methyltransferase (EC 2.1.1.17), encoded by PEMT. PMID 9989271.
- H2O + PC-LD pool → choline + H+ + phosphatidate-LD-PC pool in the endoplasmic reticulum. HMR_8525 (EC 3.1.4.4), encoded by PLD1 or PLD3 or PLD2.
- H+ + PS-LD pool → CO2 + PE-LD pool in the mitochondria. Phosphatidylserine Decarboxylase (EC 4.1.1.65), encoded by PISD. PMID 15052331, 9370338.
- PE-LD pool + 3 SAM → 3 H+ + 3 SAH + PC-LD pool in the mitochondria. Phosphatidylethanolamine N-Methyltransferase (EC 2.1.1.17), encoded by PEMT. PMID 9989271.
- H2O + PC-LD pool → choline + H+ + phosphatidate-LD-PC pool in the mitochondria. Choline Phosphatase (EC 3.1.4.4), encoded by PLD1. PMID 11481335, 8530346.
- alkyl-glycerone-3-phosphate + H+ + NADPH → NADP+ + 1-Alkyl-Sn-Glycerol 3-Phosphate in the cytosol. Alcohol Dehydrogenase (NADP+) (EC 1.1.1.2), encoded by AKR1A1. PMID 3615425.
- 2-acetyl-1-alkyl-sn-glycero-3-phosphocholine + H2O → 1-organyl-2-lyso-sn-glycero-3-phosphocholine + acetate + H+ in the cytosol. HMR_7611 (EC 3.1.1.47), encoded by PAFAH1B1 or PAFAH1B3 or PAFAH2 or PAFAH1B2.
- 1-organyl-2-lyso-sn-glycero-3-phosphocholine + acetyl-CoA → 2-acetyl-1-alkyl-sn-glycero-3-phosphocholine + CoA in the cytosol. HMR_7613 (EC 2.3.1.67), encoded by LPCAT2 or LPCAT1.
- 2-acetyl-1-alkyl-sn-glycero-3-phosphocholine + H2O → 1-alkyl-2-lysoglycerol-3-phosphocholine + acetate + H+ in the cytosol. HMR_8518 (EC 3.1.1.47), encoded by PAFAH1B1 or PAFAH1B3 or PAFAH2 or PAFAH1B2.
- 1-alkyl-2-lysoglycerol-3-phosphocholine + acetyl-CoA → 2-acetyl-1-alkyl-sn-glycero-3-phosphocholine + CoA in the cytosol. HMR_8521, encoded by LPCAT2 or LPCAT1 or LPCAT4.